One subsystem of AGORA2 Yersinia enterocolitica IP 10393, a genome-scale metabolic model of Yersinia enterocolitica IP 10393, version 2.01: 17 reactions and 22 genes.

1. 5-Hydroxy-L-Tryptophan Decarboxy-Lyase, EC 4.1.1.28
   5-hydroxy-L-tryptophan + H+ -> CO2 + Serotonin  (cytosol)
   Genes: D322_RS01355 or WP_005163850.1

2. 5-Hydroxyindoleacetaldehyde:Oxygen Oxidoreductase, EC 1.2.3.1
   (5-hydroxyindol-3-yl)acetaldehyde + H2O + O2 -> 5-Hydroxyindoleacetate + Hydrogen peroxide + H+  (cytosol)
   Genes: WP_005164659.1

3. 5-Hydroxykynurenamine Decarboxy-Lyase, EC 4.1.1.28
   5-hydroxykynurenine + H+ -> 5-Hydroxykynurenamine + CO2  (cytosol)
   Genes: D322_RS01355 or WP_005163850.1

4. Acetyl Coenzyme A C-Acetyltransferase, EC 2.3.1.9
   2 Acetyl-CoA <-> Acetoacetyl-CoA + CoA  (cytosol)
   Genes: (D322_RS15790 or D322_RS14385) or (D322_RS14385 or D322_RS15790)

5. anthranilate synthase, EC 4.1.3.27
   chorismate + L-glutamine -> anthranilate + L-glutamate + H+ + Pyruvate  (cytosol)
   Genes: 1243181.3.1691_2.peg or 1243181.3.1692_1.peg

6. anthranilate phosphoribosyltransferase, EC 2.4.2.18
   anthranilate + 5-Phospho-alpha-D-ribose 1-diphosphate -> Diphosphate + N-(5-Phospho-D-ribosyl)anthranilate  (cytosol)
   Genes: 1243181.3.1690_5.peg

7. phosphoribosylanthranilate isomerase, EC 5.3.1.24
   N-(5-Phospho-D-ribosyl)anthranilate <-> 1-(2-Carboxyphenylamino)-1-deoxy-D-ribulose 5-phosphate  (cytosol)
   Genes: 1243181.3.1689_9_6.peg

8. indole-3-glycerol-phosphate synthase, EC 4.1.1.48
   1-(2-Carboxyphenylamino)-1-deoxy-D-ribulose 5-phosphate + H+ -> C-(3-Indolyl)-glycerol 3-phosphate + CO2 + H2O  (cytosol)
   Genes: 1243181.3.1689_9_6.peg

9. tryptophan synthase (indoleglycerol phosphate), EC 4.2.1.20
   C-(3-Indolyl)-glycerol 3-phosphate + L-serine -> Glyceraldehyde 3-phosphate + H2O + L-tryptophan  (cytosol)
   Genes: 1243181.3.1687_10.peg or 1243181.3.1688_11.peg

10. (1S,2R)-1-C-(indol-3-yl)glycerol 3-phosphate, EC 4.2.1.20
   C-(3-Indolyl)-glycerol 3-phosphate <-> Glyceraldehyde 3-phosphate + Indole  (cytosol)
   Genes: (D322_RS11240 and D322_RS11245) or (D322_RS14405 or WP_005178112.1)

11. tryptophan synthase (indole), EC 4.2.1.122, 4.2.1.20
   Indole + L-serine -> H2O + L-tryptophan  (cytosol)
   Genes: (D322_RS11245 and D322_RS11240) or (D322_RS14405 or WP_005178112.1)

12. L-Tryptophan Decarboxy-Lyase, EC 4.1.1.28
   H+ + L-tryptophan -> CO2 + Tryptamine  (cytosol)
   Genes: D322_RS01355 or WP_005163850.1

13. anthranilate synthase 2, EC 4.1.3.27
   chorismate + Ammonium -> anthranilate + H2O + H+ + Pyruvate  (cytosol)
   Genes: D322_RS11220 and unknown gene

14. 5-(2-Formylethyl)-4,6-dihydroxypicolinate: NADP+ Oxidoreductase
   5-(beta-Formylethyl)-4,6-dihydroxypicolinate + H2O + NADP+ <-> 5-(beta-Carboxyethyl)-4,6-dihydroxypicolinate + 2 H+ + NADPH  (cytosol)
   Genes: WP_005178403.1 or WP_005158505.1 or D322_RS13020

15. 5-(2-Formylethyl)-4,6-dihydroxypicolinate: NAD+ Oxidoreductase
   5-(beta-Formylethyl)-4,6-dihydroxypicolinate + H2O + NAD+ <-> 5-(beta-Carboxyethyl)-4,6-dihydroxypicolinate + 2 H+ + NADH  (cytosol)
   Genes: D322_RS13020 or WP_005158505.1 or WP_005178403.1

16. Catalase, EC 1.11.1.6
   2 3-hydroxyanthranilate + 4 O2 -> Cinnavalininate + 2 Hydrogen peroxide + 4 H+ + 2 superoxide  (cytosol)
   Genes: WP_020282999.1 or D322_RS16240

17. Picolinic Acid Decarboxylase, EC 4.1.1.45
   cis,cis-2-amino-3-(3-oxoprop-1-enyl)but-2-enedioate + H+ -> 2-aminomuconate 6-semialdehyde(1-) + CO2  (cytosol)
   Genes: WP_005159660.1

Subsystem: Tryptophan metabolism